One subsystem of modelKMX_SOD (edkerk/pcSecYeastSpecies), a genome-scale metabolic model of an organism or community that the file does not name: 21468 reactions and 269 genes (part 17 of 97).
The model file names no subsystems; reactions are grouped by the subsystem or pathway that their identifiers have in BiGG, VMH, KEGG or MetaCyc, so a group may be only a fragment of its pathway.

2200. KLMA_40509_DSB_OG_M1_M9_ERNG_FL_NG_Htm1p_Pdi1P complex ER demanosylation
   4 H2O[endoplasmic reticulum] + KLMA_40509_DSB_OG_M1_M9_misf_G2 [endoplasmic reticulum] => 4 D-mannose [endoplasmic reticulum] + KLMA_40509_DSB_OG_M1_M9_misf_G3 [endoplasmic reticulum]

2201. KLMA 40509 DSB OG M1 M9 cycle accumulation sec pdi1p ero1p complex
   10 oxygen[endoplasmic reticulum] + 20 glutathione [endoplasmic reticulum] + KLMA_40509_DSB_OG_M1_M9_misf [endoplasmic reticulum] => 10 glutathione disulfide [endoplasmic reticulum] + 10 hydrogen peroxide [endoplasmic reticulum] + KLMA_40509_DSB_OG_M1_M9_misf2 [endoplasmic reticulum]

2202. KLMA 40509 DSB OG M1 M9 cycle accumulation sec acc kar2p complex
   140 H2O[endoplasmic reticulum] + 140 ATP [endoplasmic reticulum] + KLMA_40509_DSB_OG_M1_M9_misf2 [endoplasmic reticulum] => 140 H+[endoplasmic reticulum] + 140 phosphate [endoplasmic reticulum] + 140 ADP [endoplasmic reticulum] + KLMA_40509_DSB_OG_M1_M9_misfolding_acc [endoplasmic reticulum]

2203. KLMA 60077 DSB ERAD2A sec Pdi1p complex
   2 glutathione [endoplasmic reticulum] + KLMA_60077_DSB_misf [endoplasmic reticulum] => 2 H+[endoplasmic reticulum] + glutathione disulfide [endoplasmic reticulum] + KLMA_60077_DSB_misf_G1 [endoplasmic reticulum]

2204. KLMA 60077 DSB cycle accumulation sec pdi1p ero1p complex
   10 oxygen[endoplasmic reticulum] + 20 glutathione [endoplasmic reticulum] + KLMA_60077_DSB_misf [endoplasmic reticulum] => 10 glutathione disulfide [endoplasmic reticulum] + 10 hydrogen peroxide [endoplasmic reticulum] + KLMA_60077_DSB_misf2 [endoplasmic reticulum]

2205. KLMA 60077 DSB cycle accumulation sec acc kar2p complex
   30 H2O[endoplasmic reticulum] + 30 ATP [endoplasmic reticulum] + KLMA_60077_DSB_misf2 [endoplasmic reticulum] => 30 H+[endoplasmic reticulum] + 30 phosphate [endoplasmic reticulum] + 30 ADP [endoplasmic reticulum] + KLMA_60077_DSB_misfolding_acc [endoplasmic reticulum]

2206. KLMA 60420 DSB ERAD2A sec Pdi1p complex
   2 glutathione [endoplasmic reticulum] + KLMA_60420_DSB_misf [endoplasmic reticulum] => 2 H+[endoplasmic reticulum] + glutathione disulfide [endoplasmic reticulum] + KLMA_60420_DSB_misf_G1 [endoplasmic reticulum]

2207. KLMA 60420 DSB cycle accumulation sec pdi1p ero1p complex
   10 oxygen[endoplasmic reticulum] + 20 glutathione [endoplasmic reticulum] + KLMA_60420_DSB_misf [endoplasmic reticulum] => 10 glutathione disulfide [endoplasmic reticulum] + 10 hydrogen peroxide [endoplasmic reticulum] + KLMA_60420_DSB_misf2 [endoplasmic reticulum]

2208. KLMA 60420 DSB cycle accumulation sec acc kar2p complex
   120 H2O[endoplasmic reticulum] + 120 ATP [endoplasmic reticulum] + KLMA_60420_DSB_misf2 [endoplasmic reticulum] => 120 H+[endoplasmic reticulum] + 120 phosphate [endoplasmic reticulum] + 120 ADP [endoplasmic reticulum] + KLMA_60420_DSB_misfolding_acc [endoplasmic reticulum]

2209. KLMA 10049 DSB M9 ERAD2A sec Pdi1p complex
   2 glutathione [endoplasmic reticulum] + KLMA_10049_DSB_M9_misf [endoplasmic reticulum] => 2 H+[endoplasmic reticulum] + glutathione disulfide [endoplasmic reticulum] + KLMA_10049_DSB_M9_misf_G1 [endoplasmic reticulum]

2210. KLMA_10049_DSB_M9_ER demanosylation_s_ERAD3A_sec_Mns1p_complex
   H2O[endoplasmic reticulum] + KLMA_10049_DSB_M9_misf_G1 [endoplasmic reticulum] => D-mannose [endoplasmic reticulum] + KLMA_10049_DSB_M9_misf_G2 [endoplasmic reticulum]

2211. KLMA_10049_DSB_M9_ERNG_FL_NG_Htm1p_Pdi1P complex ER demanosylation
   H2O[endoplasmic reticulum] + KLMA_10049_DSB_M9_misf_G2 [endoplasmic reticulum] => D-mannose [endoplasmic reticulum] + KLMA_10049_DSB_M9_misf_G3 [endoplasmic reticulum]

2212. KLMA 10049 DSB M9 cycle accumulation sec pdi1p ero1p complex
   10 oxygen[endoplasmic reticulum] + 20 glutathione [endoplasmic reticulum] + KLMA_10049_DSB_M9_misf [endoplasmic reticulum] => 10 glutathione disulfide [endoplasmic reticulum] + 10 hydrogen peroxide [endoplasmic reticulum] + KLMA_10049_DSB_M9_misf2 [endoplasmic reticulum]

2213. KLMA 10049 DSB M9 cycle accumulation sec acc kar2p complex
   130 H2O[endoplasmic reticulum] + 130 ATP [endoplasmic reticulum] + KLMA_10049_DSB_M9_misf2 [endoplasmic reticulum] => 130 H+[endoplasmic reticulum] + 130 phosphate [endoplasmic reticulum] + 130 ADP [endoplasmic reticulum] + KLMA_10049_DSB_M9_misfolding_acc [endoplasmic reticulum]

2214. KLMA 20667 DSB M9 ERAD2A sec Pdi1p complex
   2 glutathione [endoplasmic reticulum] + KLMA_20667_DSB_M9_misf [endoplasmic reticulum] => 2 H+[endoplasmic reticulum] + glutathione disulfide [endoplasmic reticulum] + KLMA_20667_DSB_M9_misf_G1 [endoplasmic reticulum]

2215. KLMA_20667_DSB_M9_ER demanosylation_s_ERAD3A_sec_Mns1p_complex
   5 H2O[endoplasmic reticulum] + KLMA_20667_DSB_M9_misf_G1 [endoplasmic reticulum] => 5 D-mannose [endoplasmic reticulum] + KLMA_20667_DSB_M9_misf_G2 [endoplasmic reticulum]

2216. KLMA_20667_DSB_M9_ERNG_FL_NG_Htm1p_Pdi1P complex ER demanosylation
   5 H2O[endoplasmic reticulum] + KLMA_20667_DSB_M9_misf_G2 [endoplasmic reticulum] => 5 D-mannose [endoplasmic reticulum] + KLMA_20667_DSB_M9_misf_G3 [endoplasmic reticulum]

2217. KLMA 20667 DSB M9 cycle accumulation sec pdi1p ero1p complex
   10 oxygen[endoplasmic reticulum] + 20 glutathione [endoplasmic reticulum] + KLMA_20667_DSB_M9_misf [endoplasmic reticulum] => 10 glutathione disulfide [endoplasmic reticulum] + 10 hydrogen peroxide [endoplasmic reticulum] + KLMA_20667_DSB_M9_misf2 [endoplasmic reticulum]

2218. KLMA 20667 DSB M9 cycle accumulation sec acc kar2p complex
   140 H2O[endoplasmic reticulum] + 140 ATP [endoplasmic reticulum] + KLMA_20667_DSB_M9_misf2 [endoplasmic reticulum] => 140 H+[endoplasmic reticulum] + 140 phosphate [endoplasmic reticulum] + 140 ADP [endoplasmic reticulum] + KLMA_20667_DSB_M9_misfolding_acc [endoplasmic reticulum]

2219. KLMA 70117 DSB ERAD2A sec Pdi1p complex
   4 glutathione [endoplasmic reticulum] + KLMA_70117_DSB_misf [endoplasmic reticulum] => 4 H+[endoplasmic reticulum] + 2 glutathione disulfide [endoplasmic reticulum] + KLMA_70117_DSB_misf_G1 [endoplasmic reticulum]

2220. KLMA 70117 DSB cycle accumulation sec pdi1p ero1p complex
   20 oxygen[endoplasmic reticulum] + 40 glutathione [endoplasmic reticulum] + KLMA_70117_DSB_misf [endoplasmic reticulum] => 20 glutathione disulfide [endoplasmic reticulum] + 20 hydrogen peroxide [endoplasmic reticulum] + KLMA_70117_DSB_misf2 [endoplasmic reticulum]

2221. KLMA 70117 DSB cycle accumulation sec acc kar2p complex
   50 H2O[endoplasmic reticulum] + 50 ATP [endoplasmic reticulum] + KLMA_70117_DSB_misf2 [endoplasmic reticulum] => 50 H+[endoplasmic reticulum] + 50 phosphate [endoplasmic reticulum] + 50 ADP [endoplasmic reticulum] + KLMA_70117_DSB_misfolding_acc [endoplasmic reticulum]

2222. KLMA 70367 DSB OG M1 M9 ERAD2A sec Pdi1p complex
   6 glutathione [endoplasmic reticulum] + KLMA_70367_DSB_OG_M1_M9_misf [endoplasmic reticulum] => 6 H+[endoplasmic reticulum] + 3 glutathione disulfide [endoplasmic reticulum] + KLMA_70367_DSB_OG_M1_M9_misf_G1 [endoplasmic reticulum]

2223. KLMA_70367_DSB_OG_M1_M9_ER demanosylation_s_ERAD3A_sec_Mns1p_complex
   4 H2O[endoplasmic reticulum] + KLMA_70367_DSB_OG_M1_M9_misf_G1 [endoplasmic reticulum] => 4 D-mannose [endoplasmic reticulum] + KLMA_70367_DSB_OG_M1_M9_misf_G2 [endoplasmic reticulum]

2224. KLMA_70367_DSB_OG_M1_M9_ERNG_FL_NG_Htm1p_Pdi1P complex ER demanosylation
   4 H2O[endoplasmic reticulum] + KLMA_70367_DSB_OG_M1_M9_misf_G2 [endoplasmic reticulum] => 4 D-mannose [endoplasmic reticulum] + KLMA_70367_DSB_OG_M1_M9_misf_G3 [endoplasmic reticulum]

2225. KLMA 70367 DSB OG M1 M9 cycle accumulation sec pdi1p ero1p complex
   30 oxygen[endoplasmic reticulum] + 60 glutathione [endoplasmic reticulum] + KLMA_70367_DSB_OG_M1_M9_misf [endoplasmic reticulum] => 30 glutathione disulfide [endoplasmic reticulum] + 30 hydrogen peroxide [endoplasmic reticulum] + KLMA_70367_DSB_OG_M1_M9_misf2 [endoplasmic reticulum]

2226. KLMA 70367 DSB OG M1 M9 cycle accumulation sec acc kar2p complex
   110 H2O[endoplasmic reticulum] + 110 ATP [endoplasmic reticulum] + KLMA_70367_DSB_OG_M1_M9_misf2 [endoplasmic reticulum] => 110 H+[endoplasmic reticulum] + 110 phosphate [endoplasmic reticulum] + 110 ADP [endoplasmic reticulum] + KLMA_70367_DSB_OG_M1_M9_misfolding_acc [endoplasmic reticulum]

2227. dummyER DSB GPI G6 OG M1 M9 ERAD2A sec Pdi1p complex
   0.0420575 glutathione [endoplasmic reticulum] + dummyER_DSB_GPI_G6_OG_M1_M9_misf [endoplasmic reticulum] => 0.0420575 H+[endoplasmic reticulum] + 0.0210287 glutathione disulfide [endoplasmic reticulum] + dummyER_DSB_GPI_G6_OG_M1_M9_misf_G1 [endoplasmic reticulum]

2228. dummyER_DSB_GPI_G6_OG_M1_M9_ER demanosylation_s_ERAD3A_sec_Mns1p_complex
   0.332226 H2O[endoplasmic reticulum] + dummyER_DSB_GPI_G6_OG_M1_M9_misf_G1 [endoplasmic reticulum] => 0.332226 D-mannose [endoplasmic reticulum] + dummyER_DSB_GPI_G6_OG_M1_M9_misf_G2 [endoplasmic reticulum]

2229. dummyER_DSB_GPI_G6_OG_M1_M9_ERNG_FL_NG_Htm1p_Pdi1P complex ER demanosylation
   0.332226 H2O[endoplasmic reticulum] + dummyER_DSB_GPI_G6_OG_M1_M9_misf_G2 [endoplasmic reticulum] => 0.332226 D-mannose [endoplasmic reticulum] + dummyER_DSB_GPI_G6_OG_M1_M9_misf_G3 [endoplasmic reticulum]

2230. dummyER DSB GPI G6 OG M1 M9 GPImisfoldII
   0.0394632 H2O[endoplasmic reticulum] + dummyER_DSB_GPI_G6_OG_M1_M9_misf_G3 [endoplasmic reticulum] => 0.0394632 6-O-2-O-alpha-D-mannosyl-(1-2)-{alpha-D-mannosyl-2-O-((2-aminoethyl)phosphoryl)-(1-2)-alpha-D-mannosyl-(1-6)-2-O-((2-aminoethyl)phosphoryl)-alpha-D-mannosyl-(1-4)-alpha-D-glucosaminyl}-O-inositol-P-ceramide C (C26) [endoplasmic reticulum] + dummyER_DSB_GPI_G6_OG_M1_M9_misf_G4 [endoplasmic reticulum]

2231. dummyER DSB GPI G6 OG M1 M9 cycle accumulation sec pdi1p ero1p complex
   0.210287 oxygen[endoplasmic reticulum] + 0.420575 glutathione [endoplasmic reticulum] + dummyER_DSB_GPI_G6_OG_M1_M9_misf [endoplasmic reticulum] => 0.210287 glutathione disulfide [endoplasmic reticulum] + 0.210287 hydrogen peroxide [endoplasmic reticulum] + dummyER_DSB_GPI_G6_OG_M1_M9_misf2 [endoplasmic reticulum]

2232. SOD DSB ERAD2A sec Pdi1p complex
   2 glutathione [endoplasmic reticulum] + SOD_DSB_misf [endoplasmic reticulum] => 2 H+[endoplasmic reticulum] + glutathione disulfide [endoplasmic reticulum] + SOD_DSB_misf_G1 [endoplasmic reticulum]

2233. SOD DSB cycle accumulation sec pdi1p ero1p complex
   10 oxygen[endoplasmic reticulum] + 20 glutathione [endoplasmic reticulum] + SOD_DSB_misf [endoplasmic reticulum] => 10 glutathione disulfide [endoplasmic reticulum] + 10 hydrogen peroxide [endoplasmic reticulum] + SOD_DSB_misf2 [endoplasmic reticulum]

2234. SOD DSB cycle accumulation sec acc kar2p complex
   40 H2O[endoplasmic reticulum] + 40 ATP [endoplasmic reticulum] + SOD_DSB_misf2 [endoplasmic reticulum] => 40 H+[endoplasmic reticulum] + 40 phosphate [endoplasmic reticulum] + 40 ADP [endoplasmic reticulum] + SOD_DSB_misfolding_acc [endoplasmic reticulum]

2235. active diffusion: glutathione [m]=>[c]
   H2O [mitochondrion] + ATP [mitochondrion] + glutathione [mitochondrion] => H+ [mitochondrion] + ADP [mitochondrion] + phosphate [mitochondrion] + glutathione [cytoplasm]
   Genes: KLMA_10089

2236. active diffusion: glutathione [m]=>[c]
   H2O [mitochondrion] + ATP [mitochondrion] + glutathione [mitochondrion] => H+ [mitochondrion] + ADP [mitochondrion] + phosphate [mitochondrion] + glutathione [cytoplasm]
   Genes: KLMA_80021

2237. active diffusion: glutathione [m]=>[c]
   H2O [mitochondrion] + ATP [mitochondrion] + glutathione [mitochondrion] => H+ [mitochondrion] + ADP [mitochondrion] + phosphate [mitochondrion] + glutathione [cytoplasm]
   Genes: KLMA_30034

2238. active diffusion: hexadec-2-enoyl-CoA [m]=>[c]
   H2O [mitochondrion] + ATP [mitochondrion] + hexadec-2-enoyl-CoA [cytoplasm] => H+ [mitochondrion] + ADP [mitochondrion] + phosphate [mitochondrion] + hexadec-2-enoyl-CoA [mitochondrion]
   Genes: KLMA_20193

2239. active diffusion: lanosterol [c]=>[e]
   ATP [cytoplasm] + H2O [cytoplasm] + lanosterol [cytoplasm] => H+ [cytoplasm] + ADP [cytoplasm] + phosphate [cytoplasm] + lanosterol [extracellular]
   Genes: KLMA_20644

2240. active diffusion: lanosterol [c]=>[e]
   ATP [cytoplasm] + H2O [cytoplasm] + lanosterol [cytoplasm] => H+ [cytoplasm] + ADP [cytoplasm] + phosphate [cytoplasm] + lanosterol [extracellular]
   Genes: KLMA_50118

2241. active diffusion: lanosterol [c]=>[e]
   ATP [cytoplasm] + H2O [cytoplasm] + lanosterol [cytoplasm] => H+ [cytoplasm] + ADP [cytoplasm] + phosphate [cytoplasm] + lanosterol [extracellular]
   Genes: KLMA_70191

2242. active diffusion: lanosterol [c]=>[e]
   ATP [cytoplasm] + H2O [cytoplasm] + lanosterol [cytoplasm] => H+ [cytoplasm] + ADP [cytoplasm] + phosphate [cytoplasm] + lanosterol [extracellular]
   Genes: KLMA_10710

2243. active diffusion: lanosterol [c]=>[e]
   ATP [cytoplasm] + H2O [cytoplasm] + lanosterol [cytoplasm] => H+ [cytoplasm] + ADP [cytoplasm] + phosphate [cytoplasm] + lanosterol [extracellular]
   Genes: KLMA_50290

2244. active diffusion: myristoyl-CoA [m]=>[c]
   H2O [mitochondrion] + ATP [mitochondrion] + myristoyl-CoA [cytoplasm] => H+ [mitochondrion] + ADP [mitochondrion] + phosphate [mitochondrion] + myristoyl-CoA [mitochondrion]
   Genes: KLMA_20193

2245. active diffusion: palmitoyl-CoA [m]=>[c]
   H2O [mitochondrion] + ATP [mitochondrion] + palmitoyl-CoA [cytoplasm] => H+ [mitochondrion] + ADP [mitochondrion] + phosphate [mitochondrion] + palmitoyl-CoA [mitochondrion]
   Genes: KLMA_20193

2246. active diffusion: riboflavin [e]=>[c]
   ATP [cytoplasm] + H2O [cytoplasm] + riboflavin [extracellular] => H+ [cytoplasm] + ADP [cytoplasm] + phosphate [cytoplasm] + riboflavin [cytoplasm]
   Genes: KLMA_10655

2247. active diffusion: riboflavin [e]=>[c]
   ATP [cytoplasm] + H2O [cytoplasm] + riboflavin [extracellular] => H+ [cytoplasm] + ADP [cytoplasm] + phosphate [cytoplasm] + riboflavin [cytoplasm]
   Genes: KLMA_40244

2248. active diffusion: riboflavin [e]=>[c]
   ATP [cytoplasm] + H2O [cytoplasm] + riboflavin [extracellular] => H+ [cytoplasm] + ADP [cytoplasm] + phosphate [cytoplasm] + riboflavin [cytoplasm]
   Genes: KLMA_40245

2249. active diffusion: riboflavin [e]=>[c]
   ATP [cytoplasm] + H2O [cytoplasm] + riboflavin [extracellular] => H+ [cytoplasm] + ADP [cytoplasm] + phosphate [cytoplasm] + riboflavin [cytoplasm]
   Genes: KLMA_10653

2250. active diffusion: TDP [m]=>[c]
   TDP [mitochondrion] + H2O [mitochondrion] + ATP [mitochondrion] => TDP [cytoplasm] + H+ [mitochondrion] + ADP [mitochondrion] + phosphate [mitochondrion]
   Genes: KLMA_10089

2251. active diffusion: TDP [m]=>[c]
   TDP [mitochondrion] + H2O [mitochondrion] + ATP [mitochondrion] => TDP [cytoplasm] + H+ [mitochondrion] + ADP [mitochondrion] + phosphate [mitochondrion]
   Genes: KLMA_80021

2252. active diffusion: TDP [m]=>[c]
   TDP [mitochondrion] + H2O [mitochondrion] + ATP [mitochondrion] => TDP [cytoplasm] + H+ [mitochondrion] + ADP [mitochondrion] + phosphate [mitochondrion]
   Genes: KLMA_30034

2253. active diffusion: trans-tetradec-2-enoyl-CoA [m]=>[c]
   H2O [mitochondrion] + ATP [mitochondrion] + trans-tetradec-2-enoyl-CoA [cytoplasm] => H+ [mitochondrion] + ADP [mitochondrion] + phosphate [mitochondrion] + trans-tetradec-2-enoyl-CoA [mitochondrion]
   Genes: KLMA_20193

2254. active diffusion: vitamin D3 [c]=>[e]
   ATP [cytoplasm] + H2O [cytoplasm] + vitamin D3 [cytoplasm] => H+ [cytoplasm] + ADP [cytoplasm] + phosphate [cytoplasm] + vitamin D3 [extracellular]
   Genes: KLMA_20644

2255. active diffusion: vitamin D3 [c]=>[e]
   ATP [cytoplasm] + H2O [cytoplasm] + vitamin D3 [cytoplasm] => H+ [cytoplasm] + ADP [cytoplasm] + phosphate [cytoplasm] + vitamin D3 [extracellular]
   Genes: KLMA_50118

2256. active diffusion: vitamin D3 [c]=>[e]
   ATP [cytoplasm] + H2O [cytoplasm] + vitamin D3 [cytoplasm] => H+ [cytoplasm] + ADP [cytoplasm] + phosphate [cytoplasm] + vitamin D3 [extracellular]
   Genes: KLMA_70191

2257. active diffusion: vitamin D3 [c]=>[e]
   ATP [cytoplasm] + H2O [cytoplasm] + vitamin D3 [cytoplasm] => H+ [cytoplasm] + ADP [cytoplasm] + phosphate [cytoplasm] + vitamin D3 [extracellular]
   Genes: KLMA_10710

2258. active diffusion: vitamin D3 [c]=>[e]
   ATP [cytoplasm] + H2O [cytoplasm] + vitamin D3 [cytoplasm] => H+ [cytoplasm] + ADP [cytoplasm] + phosphate [cytoplasm] + vitamin D3 [extracellular]
   Genes: KLMA_50290

2259. symport: 5-aminolevulinate, H+ [e]=>[c]
   H+ [extracellular] + 5-aminolevulinate [extracellular] => H+ [cytoplasm] + 5-aminolevulinate [cytoplasm]
   Genes: KLMA_50040

2260. diffusion: 5-aminolevulinate[c]<=>[m]
   5-aminolevulinate [cytoplasm] <=> 5-aminolevulinate [mitochondrion]

2261. symport: 5-aminolevulinate, H+ [e]=>[c]
   H+ [extracellular] + 5-aminolevulinate [extracellular] => H+ [cytoplasm] + 5-aminolevulinate [cytoplasm]
   Genes: KLMA_20833

2262. symport: 5-aminolevulinate, H+ [e]=>[c]
   H+ [extracellular] + 5-aminolevulinate [extracellular] => H+ [cytoplasm] + 5-aminolevulinate [cytoplasm]
   Genes: KLMA_50637

2263. symport: 5-aminolevulinate, H+ [e]=>[c]
   H+ [extracellular] + 5-aminolevulinate [extracellular] => H+ [cytoplasm] + 5-aminolevulinate [cytoplasm]
   Genes: KLMA_10106

2264. symport: 5-aminolevulinate, H+ [e]=>[c]
   H+ [extracellular] + 5-aminolevulinate [extracellular] => H+ [cytoplasm] + 5-aminolevulinate [cytoplasm]
   Genes: KLMA_60074

2265. symport: 5-aminolevulinate, H+ [e]=>[c]
   H+ [extracellular] + 5-aminolevulinate [extracellular] => H+ [cytoplasm] + 5-aminolevulinate [cytoplasm]
   Genes: KLMA_10394

2266. symport: 5-aminolevulinate, H+ [e]=>[c]
   H+ [extracellular] + 5-aminolevulinate [extracellular] => H+ [cytoplasm] + 5-aminolevulinate [cytoplasm]
   Genes: KLMA_10071

2267. symport: 5-aminolevulinate, H+ [e]=>[c]
   H+ [extracellular] + 5-aminolevulinate [extracellular] => H+ [cytoplasm] + 5-aminolevulinate [cytoplasm]
   Genes: KLMA_80054

2268. symport: 5-aminolevulinate, H+ [e]=>[c]
   H+ [extracellular] + 5-aminolevulinate [extracellular] => H+ [cytoplasm] + 5-aminolevulinate [cytoplasm]
   Genes: KLMA_30509

2269. symport: 5-aminolevulinate, H+ [e]=>[c]
   H+ [extracellular] + 5-aminolevulinate [extracellular] => H+ [cytoplasm] + 5-aminolevulinate [cytoplasm]
   Genes: KLMA_10107

2270. symport: 5-aminolevulinate, H+ [e]=>[c]
   H+ [extracellular] + 5-aminolevulinate [extracellular] => H+ [cytoplasm] + 5-aminolevulinate [cytoplasm]
   Genes: KLMA_30073

2271. symport: 5-aminolevulinate, H+ [e]=>[c]
   H+ [extracellular] + 5-aminolevulinate [extracellular] => H+ [cytoplasm] + 5-aminolevulinate [cytoplasm]
   Genes: KLMA_70214

2272. symport: 5-aminolevulinate, H+ [e]=>[c]
   H+ [extracellular] + 5-aminolevulinate [extracellular] => H+ [cytoplasm] + 5-aminolevulinate [cytoplasm]
   Genes: KLMA_30017

2273. symport: 5-aminolevulinate, H+ [e]=>[c]
   H+ [extracellular] + 5-aminolevulinate [extracellular] => H+ [cytoplasm] + 5-aminolevulinate [cytoplasm]
   Genes: KLMA_60221

2274. symport: 5-aminolevulinate, H+ [e]=>[c]
   H+ [extracellular] + 5-aminolevulinate [extracellular] => H+ [cytoplasm] + 5-aminolevulinate [cytoplasm]
   Genes: KLMA_50232

2275. symport: 5-aminolevulinate, H+ [e]=>[c]
   H+ [extracellular] + 5-aminolevulinate [extracellular] => H+ [cytoplasm] + 5-aminolevulinate [cytoplasm]
   Genes: KLMA_30352

2276. symport: 5-aminolevulinate, H+ [e]=>[c]
   H+ [extracellular] + 5-aminolevulinate [extracellular] => H+ [cytoplasm] + 5-aminolevulinate [cytoplasm]
   Genes: KLMA_50507

2277. symport: 5-aminolevulinate, H+ [e]=>[c]
   H+ [extracellular] + 5-aminolevulinate [extracellular] => H+ [cytoplasm] + 5-aminolevulinate [cytoplasm]
   Genes: KLMA_10532

2278. symport: 5-aminolevulinate, H+ [e]=>[c]
   H+ [extracellular] + 5-aminolevulinate [extracellular] => H+ [cytoplasm] + 5-aminolevulinate [cytoplasm]
   Genes: KLMA_10386

2279. symport: 5-aminolevulinate, H+ [e]=>[c]
   H+ [extracellular] + 5-aminolevulinate [extracellular] => H+ [cytoplasm] + 5-aminolevulinate [cytoplasm]
   Genes: KLMA_70384

2280. symport: 5-aminolevulinate, H+ [e]=>[c]
   H+ [extracellular] + 5-aminolevulinate [extracellular] => H+ [cytoplasm] + 5-aminolevulinate [cytoplasm]
   Genes: KLMA_80006

2281. symport: 5-aminolevulinate, H+ [e]=>[c]
   H+ [extracellular] + 5-aminolevulinate [extracellular] => H+ [cytoplasm] + 5-aminolevulinate [cytoplasm]
   Genes: KLMA_80007

2282. symport: 5-aminolevulinate, H+ [e]=>[c]
   H+ [extracellular] + 5-aminolevulinate [extracellular] => H+ [cytoplasm] + 5-aminolevulinate [cytoplasm]
   Genes: KLMA_10102

2283. symport: 5-aminolevulinate, H+ [e]=>[c]
   H+ [extracellular] + 5-aminolevulinate [extracellular] => H+ [cytoplasm] + 5-aminolevulinate [cytoplasm]
   Genes: KLMA_70424

2284. symport: 5-aminolevulinate, H+ [e]=>[c]
   H+ [extracellular] + 5-aminolevulinate [extracellular] => H+ [cytoplasm] + 5-aminolevulinate [cytoplasm]
   Genes: KLMA_80233

2285. symport: 5-aminolevulinate, H+ [e]=>[c]
   H+ [extracellular] + 5-aminolevulinate [extracellular] => H+ [cytoplasm] + 5-aminolevulinate [cytoplasm]
   Genes: KLMA_70152

2286. symport: 5-aminolevulinate, H+ [e]=>[c]
   H+ [extracellular] + 5-aminolevulinate [extracellular] => H+ [cytoplasm] + 5-aminolevulinate [cytoplasm]
   Genes: KLMA_80122

2287. symport: 5-aminolevulinate, H+ [e]=>[c]
   H+ [extracellular] + 5-aminolevulinate [extracellular] => H+ [cytoplasm] + 5-aminolevulinate [cytoplasm]
   Genes: KLMA_40123

2288. symport: 5-aminolevulinate, H+ [e]=>[c]
   H+ [extracellular] + 5-aminolevulinate [extracellular] => H+ [cytoplasm] + 5-aminolevulinate [cytoplasm]
   Genes: KLMA_10005

2289. symport: adenine, H+ [e]=>[c]
   H+ [extracellular] + adenine [extracellular] => H+ [cytoplasm] + adenine [cytoplasm]
   Genes: KLMA_10836

2290. symport: adenine, H+ [e]=>[c]
   H+ [extracellular] + adenine [extracellular] => H+ [cytoplasm] + adenine [cytoplasm]
   Genes: KLMA_70007

2291. symport: adenine, H+ [e]=>[c]
   H+ [extracellular] + adenine [extracellular] => H+ [cytoplasm] + adenine [cytoplasm]
   Genes: KLMA_70186

2292. symport: adenine, H+ [e]=>[c]
   H+ [extracellular] + adenine [extracellular] => H+ [cytoplasm] + adenine [cytoplasm]
   Genes: KLMA_70462

2293. symport: adenine, H+ [e]=>[c]
   H+ [extracellular] + adenine [extracellular] => H+ [cytoplasm] + adenine [cytoplasm]
   Genes: KLMA_80427

2294. symport: adenine, H+ [e]=>[c]
   H+ [extracellular] + adenine [extracellular] => H+ [cytoplasm] + adenine [cytoplasm]
   Genes: KLMA_20490

2295. symport: beta-alanine, H+ [e]=>[c]
   H+ [extracellular] + beta-alanine [extracellular] => H+ [cytoplasm] + beta-alanine [cytoplasm]
   Genes: KLMA_50040

2296. symport: beta-alanine, H+ [e]=>[c]
   H+ [extracellular] + beta-alanine [extracellular] => H+ [cytoplasm] + beta-alanine [cytoplasm]
   Genes: KLMA_30017

2297. symport: beta-alanine, H+ [e]=>[c]
   H+ [extracellular] + beta-alanine [extracellular] => H+ [cytoplasm] + beta-alanine [cytoplasm]
   Genes: KLMA_60221

2298. symport: beta-alanine, H+ [e]=>[c]
   H+ [extracellular] + beta-alanine [extracellular] => H+ [cytoplasm] + beta-alanine [cytoplasm]
   Genes: KLMA_50232

2299. symport: beta-alanine, H+ [e]=>[c]
   H+ [extracellular] + beta-alanine [extracellular] => H+ [cytoplasm] + beta-alanine [cytoplasm]
   Genes: KLMA_30352

2300. symport: beta-alanine, H+ [e]=>[c]
   H+ [extracellular] + beta-alanine [extracellular] => H+ [cytoplasm] + beta-alanine [cytoplasm]
   Genes: KLMA_50507

2301. symport: beta-alanine, H+ [e]=>[c]
   H+ [extracellular] + beta-alanine [extracellular] => H+ [cytoplasm] + beta-alanine [cytoplasm]
   Genes: KLMA_10532

2302. symport: beta-alanine, H+ [e]=>[c]
   H+ [extracellular] + beta-alanine [extracellular] => H+ [cytoplasm] + beta-alanine [cytoplasm]
   Genes: KLMA_70214

2303. symport: beta-alanine, H+ [e]=>[c]
   H+ [extracellular] + beta-alanine [extracellular] => H+ [cytoplasm] + beta-alanine [cytoplasm]
   Genes: KLMA_40123

2304. symport: beta-alanine, H+ [e]=>[c]
   H+ [extracellular] + beta-alanine [extracellular] => H+ [cytoplasm] + beta-alanine [cytoplasm]
   Genes: KLMA_10106

2305. symport: beta-alanine, H+ [e]=>[c]
   H+ [extracellular] + beta-alanine [extracellular] => H+ [cytoplasm] + beta-alanine [cytoplasm]
   Genes: KLMA_60074

2306. symport: beta-alanine, H+ [e]=>[c]
   H+ [extracellular] + beta-alanine [extracellular] => H+ [cytoplasm] + beta-alanine [cytoplasm]
   Genes: KLMA_10394

2307. symport: beta-alanine, H+ [e]=>[c]
   H+ [extracellular] + beta-alanine [extracellular] => H+ [cytoplasm] + beta-alanine [cytoplasm]
   Genes: KLMA_10071

2308. symport: beta-alanine, H+ [e]=>[c]
   H+ [extracellular] + beta-alanine [extracellular] => H+ [cytoplasm] + beta-alanine [cytoplasm]
   Genes: KLMA_80054

2309. symport: beta-alanine, H+ [e]=>[c]
   H+ [extracellular] + beta-alanine [extracellular] => H+ [cytoplasm] + beta-alanine [cytoplasm]
   Genes: KLMA_10107

2310. symport: biotin H+ [e]=>[c]
   H+ [extracellular] + biotin [extracellular] => H+ [cytoplasm] + biotin [cytoplasm]
   Genes: KLMA_50278

2311. symport: choline, H+ [e]=>[c]
   H+ [extracellular] + choline [extracellular] => H+ [cytoplasm] + choline [cytoplasm]
   Genes: KLMA_50040

2312. symport: choline, H+ [e]=>[c]
   H+ [extracellular] + choline [extracellular] => H+ [cytoplasm] + choline [cytoplasm]
   Genes: KLMA_20833

2313. symport: choline, H+ [e]=>[c]
   H+ [extracellular] + choline [extracellular] => H+ [cytoplasm] + choline [cytoplasm]
   Genes: KLMA_50637

2314. symport: choline, H+ [e]=>[c]
   H+ [extracellular] + choline [extracellular] => H+ [cytoplasm] + choline [cytoplasm]
   Genes: KLMA_10106

2315. symport: choline, H+ [e]=>[c]
   H+ [extracellular] + choline [extracellular] => H+ [cytoplasm] + choline [cytoplasm]
   Genes: KLMA_60074

2316. symport: choline, H+ [e]=>[c]
   H+ [extracellular] + choline [extracellular] => H+ [cytoplasm] + choline [cytoplasm]
   Genes: KLMA_10394

2317. symport: choline, H+ [e]=>[c]
   H+ [extracellular] + choline [extracellular] => H+ [cytoplasm] + choline [cytoplasm]
   Genes: KLMA_10071

2318. symport: choline, H+ [e]=>[c]
   H+ [extracellular] + choline [extracellular] => H+ [cytoplasm] + choline [cytoplasm]
   Genes: KLMA_80054

2319. symport: choline, H+ [e]=>[c]
   H+ [extracellular] + choline [extracellular] => H+ [cytoplasm] + choline [cytoplasm]
   Genes: KLMA_30509

2320. symport: choline, H+ [e]=>[c]
   H+ [extracellular] + choline [extracellular] => H+ [cytoplasm] + choline [cytoplasm]
   Genes: KLMA_10107

2321. symport: choline, H+ [e]=>[c]
   H+ [extracellular] + choline [extracellular] => H+ [cytoplasm] + choline [cytoplasm]
   Genes: KLMA_30073

2322. symport: choline, H+ [e]=>[c]
   H+ [extracellular] + choline [extracellular] => H+ [cytoplasm] + choline [cytoplasm]
   Genes: KLMA_70214

2323. symport: choline, H+ [e]=>[c]
   H+ [extracellular] + choline [extracellular] => H+ [cytoplasm] + choline [cytoplasm]
   Genes: KLMA_30017

2324. symport: choline, H+ [e]=>[c]
   H+ [extracellular] + choline [extracellular] => H+ [cytoplasm] + choline [cytoplasm]
   Genes: KLMA_60221

2325. symport: choline, H+ [e]=>[c]
   H+ [extracellular] + choline [extracellular] => H+ [cytoplasm] + choline [cytoplasm]
   Genes: KLMA_50232

2326. symport: choline, H+ [e]=>[c]
   H+ [extracellular] + choline [extracellular] => H+ [cytoplasm] + choline [cytoplasm]
   Genes: KLMA_30352

2327. symport: choline, H+ [e]=>[c]
   H+ [extracellular] + choline [extracellular] => H+ [cytoplasm] + choline [cytoplasm]
   Genes: KLMA_50507

2328. symport: choline, H+ [e]=>[c]
   H+ [extracellular] + choline [extracellular] => H+ [cytoplasm] + choline [cytoplasm]
   Genes: KLMA_10532

2329. symport: choline, H+ [e]=>[c]
   H+ [extracellular] + choline [extracellular] => H+ [cytoplasm] + choline [cytoplasm]
   Genes: KLMA_10386

2330. symport: choline, H+ [e]=>[c]
   H+ [extracellular] + choline [extracellular] => H+ [cytoplasm] + choline [cytoplasm]
   Genes: KLMA_70384

2331. symport: choline, H+ [e]=>[c]
   H+ [extracellular] + choline [extracellular] => H+ [cytoplasm] + choline [cytoplasm]
   Genes: KLMA_80006

2332. symport: choline, H+ [e]=>[c]
   H+ [extracellular] + choline [extracellular] => H+ [cytoplasm] + choline [cytoplasm]
   Genes: KLMA_80007

2333. symport: choline, H+ [e]=>[c]
   H+ [extracellular] + choline [extracellular] => H+ [cytoplasm] + choline [cytoplasm]
   Genes: KLMA_10102

2334. symport: choline, H+ [e]=>[c]
   H+ [extracellular] + choline [extracellular] => H+ [cytoplasm] + choline [cytoplasm]
   Genes: KLMA_70424

2335. symport: choline, H+ [e]=>[c]
   H+ [extracellular] + choline [extracellular] => H+ [cytoplasm] + choline [cytoplasm]
   Genes: KLMA_80233

2336. symport: choline, H+ [e]=>[c]
   H+ [extracellular] + choline [extracellular] => H+ [cytoplasm] + choline [cytoplasm]
   Genes: KLMA_70152

2337. symport: choline, H+ [e]=>[c]
   H+ [extracellular] + choline [extracellular] => H+ [cytoplasm] + choline [cytoplasm]
   Genes: KLMA_80122

2338. symport: choline, H+ [e]=>[c]
   H+ [extracellular] + choline [extracellular] => H+ [cytoplasm] + choline [cytoplasm]
   Genes: KLMA_40123

2339. symport: choline, H+ [e]=>[c]
   H+ [extracellular] + choline [extracellular] => H+ [cytoplasm] + choline [cytoplasm]
   Genes: KLMA_10005

2340. symport: cytosine, H+ [e]=>[c]
   H+ [extracellular] + cytosine [extracellular] => H+ [cytoplasm] + cytosine [cytoplasm]
   Genes: KLMA_10836

2341. symport: cytosine, H+ [e]=>[c]
   H+ [extracellular] + cytosine [extracellular] => H+ [cytoplasm] + cytosine [cytoplasm]
   Genes: KLMA_70007

2342. symport: cytosine, H+ [e]=>[c]
   H+ [extracellular] + cytosine [extracellular] => H+ [cytoplasm] + cytosine [cytoplasm]
   Genes: KLMA_70186

2343. symport: cytosine, H+ [e]=>[c]
   H+ [extracellular] + cytosine [extracellular] => H+ [cytoplasm] + cytosine [cytoplasm]
   Genes: KLMA_70462

2344. symport: cytosine, H+ [e]=>[c]
   H+ [extracellular] + cytosine [extracellular] => H+ [cytoplasm] + cytosine [cytoplasm]
   Genes: KLMA_80427

2345. symport: cytosine, H+ [e]=>[c]
   H+ [extracellular] + cytosine [extracellular] => H+ [cytoplasm] + cytosine [cytoplasm]
   Genes: KLMA_20490

2346. symport: D-alanine, H+ [e]=>[c]
   H+ [extracellular] + D-alanine [extracellular] => H+ [cytoplasm] + D-alanine [cytoplasm]
   Genes: KLMA_50040

2347. symport: D-alanine, H+ [e]=>[c]
   H+ [extracellular] + D-alanine [extracellular] => H+ [cytoplasm] + D-alanine [cytoplasm]
   Genes: KLMA_20833

2348. symport: D-alanine, H+ [e]=>[c]
   H+ [extracellular] + D-alanine [extracellular] => H+ [cytoplasm] + D-alanine [cytoplasm]
   Genes: KLMA_50637

2349. symport: D-alanine, H+ [e]=>[c]
   H+ [extracellular] + D-alanine [extracellular] => H+ [cytoplasm] + D-alanine [cytoplasm]
   Genes: KLMA_10106

2350. symport: D-alanine, H+ [e]=>[c]
   H+ [extracellular] + D-alanine [extracellular] => H+ [cytoplasm] + D-alanine [cytoplasm]
   Genes: KLMA_60074

2351. symport: D-alanine, H+ [e]=>[c]
   H+ [extracellular] + D-alanine [extracellular] => H+ [cytoplasm] + D-alanine [cytoplasm]
   Genes: KLMA_10394

2352. symport: D-alanine, H+ [e]=>[c]
   H+ [extracellular] + D-alanine [extracellular] => H+ [cytoplasm] + D-alanine [cytoplasm]
   Genes: KLMA_10071

2353. symport: D-alanine, H+ [e]=>[c]
   H+ [extracellular] + D-alanine [extracellular] => H+ [cytoplasm] + D-alanine [cytoplasm]
   Genes: KLMA_80054

2354. symport: D-alanine, H+ [e]=>[c]
   H+ [extracellular] + D-alanine [extracellular] => H+ [cytoplasm] + D-alanine [cytoplasm]
   Genes: KLMA_30509

2355. symport: D-alanine, H+ [e]=>[c]
   H+ [extracellular] + D-alanine [extracellular] => H+ [cytoplasm] + D-alanine [cytoplasm]
   Genes: KLMA_10107

2356. symport: D-alanine, H+ [e]=>[c]
   H+ [extracellular] + D-alanine [extracellular] => H+ [cytoplasm] + D-alanine [cytoplasm]
   Genes: KLMA_30073

2357. symport: D-alanine, H+ [e]=>[c]
   H+ [extracellular] + D-alanine [extracellular] => H+ [cytoplasm] + D-alanine [cytoplasm]
   Genes: KLMA_70214

2358. symport: D-alanine, H+ [e]=>[c]
   H+ [extracellular] + D-alanine [extracellular] => H+ [cytoplasm] + D-alanine [cytoplasm]
   Genes: KLMA_30017

2359. symport: D-alanine, H+ [e]=>[c]
   H+ [extracellular] + D-alanine [extracellular] => H+ [cytoplasm] + D-alanine [cytoplasm]
   Genes: KLMA_60221

2360. symport: D-alanine, H+ [e]=>[c]
   H+ [extracellular] + D-alanine [extracellular] => H+ [cytoplasm] + D-alanine [cytoplasm]
   Genes: KLMA_50232

2361. symport: D-alanine, H+ [e]=>[c]
   H+ [extracellular] + D-alanine [extracellular] => H+ [cytoplasm] + D-alanine [cytoplasm]
   Genes: KLMA_30352

2362. symport: D-alanine, H+ [e]=>[c]
   H+ [extracellular] + D-alanine [extracellular] => H+ [cytoplasm] + D-alanine [cytoplasm]
   Genes: KLMA_50507

2363. symport: D-alanine, H+ [e]=>[c]
   H+ [extracellular] + D-alanine [extracellular] => H+ [cytoplasm] + D-alanine [cytoplasm]
   Genes: KLMA_10532

2364. symport: D-alanine, H+ [e]=>[c]
   H+ [extracellular] + D-alanine [extracellular] => H+ [cytoplasm] + D-alanine [cytoplasm]
   Genes: KLMA_10386

2365. symport: D-alanine, H+ [e]=>[c]
   H+ [extracellular] + D-alanine [extracellular] => H+ [cytoplasm] + D-alanine [cytoplasm]
   Genes: KLMA_70384

2366. symport: D-alanine, H+ [e]=>[c]
   H+ [extracellular] + D-alanine [extracellular] => H+ [cytoplasm] + D-alanine [cytoplasm]
   Genes: KLMA_80006

2367. symport: D-alanine, H+ [e]=>[c]
   H+ [extracellular] + D-alanine [extracellular] => H+ [cytoplasm] + D-alanine [cytoplasm]
   Genes: KLMA_80007

2368. symport: D-alanine, H+ [e]=>[c]
   H+ [extracellular] + D-alanine [extracellular] => H+ [cytoplasm] + D-alanine [cytoplasm]
   Genes: KLMA_10102

2369. symport: D-alanine, H+ [e]=>[c]
   H+ [extracellular] + D-alanine [extracellular] => H+ [cytoplasm] + D-alanine [cytoplasm]
   Genes: KLMA_70424

2370. symport: D-alanine, H+ [e]=>[c]
   H+ [extracellular] + D-alanine [extracellular] => H+ [cytoplasm] + D-alanine [cytoplasm]
   Genes: KLMA_80233

2371. symport: D-alanine, H+ [e]=>[c]
   H+ [extracellular] + D-alanine [extracellular] => H+ [cytoplasm] + D-alanine [cytoplasm]
   Genes: KLMA_70152

2372. symport: D-alanine, H+ [e]=>[c]
   H+ [extracellular] + D-alanine [extracellular] => H+ [cytoplasm] + D-alanine [cytoplasm]
   Genes: KLMA_80122

2373. symport: D-alanine, H+ [e]=>[c]
   H+ [extracellular] + D-alanine [extracellular] => H+ [cytoplasm] + D-alanine [cytoplasm]
   Genes: KLMA_40123

2374. symport: D-alanine, H+ [e]=>[c]
   H+ [extracellular] + D-alanine [extracellular] => H+ [cytoplasm] + D-alanine [cytoplasm]
   Genes: KLMA_10005

2375. symport: DL-glutamate, H+ [e]=>[c]
   H+ [extracellular] + DL-glutamate [extracellular] => H+ [cytoplasm] + DL-glutamate [cytoplasm]
   Genes: KLMA_50040

2376. symport: DL-glutamate, H+ [e]=>[c]
   H+ [extracellular] + DL-glutamate [extracellular] => H+ [cytoplasm] + DL-glutamate [cytoplasm]
   Genes: KLMA_10071

2377. symport: DL-glutamate, H+ [e]=>[c]
   H+ [extracellular] + DL-glutamate [extracellular] => H+ [cytoplasm] + DL-glutamate [cytoplasm]
   Genes: KLMA_80054

2378. symport: DL-glutamate, H+ [e]=>[c]
   H+ [extracellular] + DL-glutamate [extracellular] => H+ [cytoplasm] + DL-glutamate [cytoplasm]
   Genes: KLMA_30509

2379. symport: DL-glutamate, H+ [e]=>[c]
   H+ [extracellular] + DL-glutamate [extracellular] => H+ [cytoplasm] + DL-glutamate [cytoplasm]
   Genes: KLMA_10107

2380. symport: DL-glutamate, H+ [e]=>[c]
   H+ [extracellular] + DL-glutamate [extracellular] => H+ [cytoplasm] + DL-glutamate [cytoplasm]
   Genes: KLMA_30017

2381. symport: DL-glutamate, H+ [e]=>[c]
   H+ [extracellular] + DL-glutamate [extracellular] => H+ [cytoplasm] + DL-glutamate [cytoplasm]
   Genes: KLMA_60221

2382. symport: DL-glutamate, H+ [e]=>[c]
   H+ [extracellular] + DL-glutamate [extracellular] => H+ [cytoplasm] + DL-glutamate [cytoplasm]
   Genes: KLMA_50232

2383. symport: DL-glutamate, H+ [e]=>[c]
   H+ [extracellular] + DL-glutamate [extracellular] => H+ [cytoplasm] + DL-glutamate [cytoplasm]
   Genes: KLMA_30352

2384. symport: DL-glutamate, H+ [e]=>[c]
   H+ [extracellular] + DL-glutamate [extracellular] => H+ [cytoplasm] + DL-glutamate [cytoplasm]
   Genes: KLMA_50507

2385. symport: DL-glutamate, H+ [e]=>[c]
   H+ [extracellular] + DL-glutamate [extracellular] => H+ [cytoplasm] + DL-glutamate [cytoplasm]
   Genes: KLMA_10532

2386. symport: DL-glutamate, H+ [e]=>[c]
   H+ [extracellular] + DL-glutamate [extracellular] => H+ [cytoplasm] + DL-glutamate [cytoplasm]
   Genes: KLMA_70214

2387. symport: DL-glutamate, H+ [e]=>[c]
   H+ [extracellular] + DL-glutamate [extracellular] => H+ [cytoplasm] + DL-glutamate [cytoplasm]
   Genes: KLMA_10386

2388. symport: DL-glutamate, H+ [e]=>[c]
   H+ [extracellular] + DL-glutamate [extracellular] => H+ [cytoplasm] + DL-glutamate [cytoplasm]
   Genes: KLMA_70384

2389. symport: DL-glutamate, H+ [e]=>[c]
   H+ [extracellular] + DL-glutamate [extracellular] => H+ [cytoplasm] + DL-glutamate [cytoplasm]
   Genes: KLMA_80006

2390. symport: DL-glutamate, H+ [e]=>[c]
   H+ [extracellular] + DL-glutamate [extracellular] => H+ [cytoplasm] + DL-glutamate [cytoplasm]
   Genes: KLMA_80007

2391. symport: DL-glutamate, H+ [e]=>[c]
   H+ [extracellular] + DL-glutamate [extracellular] => H+ [cytoplasm] + DL-glutamate [cytoplasm]
   Genes: KLMA_40123

2392. symport: DL-glutamate, H+ [e]=>[c]
   H+ [extracellular] + DL-glutamate [extracellular] => H+ [cytoplasm] + DL-glutamate [cytoplasm]
   Genes: KLMA_10005

2393. symport: DL-glutamate, H+ [e]=>[c]
   H+ [extracellular] + DL-glutamate [extracellular] => H+ [cytoplasm] + DL-glutamate [cytoplasm]
   Genes: KLMA_20833

2394. symport: DL-glutamate, H+ [e]=>[c]
   H+ [extracellular] + DL-glutamate [extracellular] => H+ [cytoplasm] + DL-glutamate [cytoplasm]
   Genes: KLMA_50637

2395. symport: DL-glutamate, H+ [e]=>[c]
   H+ [extracellular] + DL-glutamate [extracellular] => H+ [cytoplasm] + DL-glutamate [cytoplasm]
   Genes: KLMA_10106

2396. symport: DL-glutamate, H+ [e]=>[c]
   H+ [extracellular] + DL-glutamate [extracellular] => H+ [cytoplasm] + DL-glutamate [cytoplasm]
   Genes: KLMA_60074

Subsystem: Transport